Nitrotoluene degradation in Mycobacterium canettii CIPT 140070008
Subsystem of Path2Models BMID000000142729, a genome-scale metabolic model of Mycobacterium canettii CIPT 140070008. It holds 2 reactions and 4 genes.
The model assigns no subsystems; reactions are grouped by the KEGG pathway of their KEGG reaction, so a group may be only a fragment of its pathway. Arrows are two-way because the pipeline did not curate directions.

1. acetyl-CoA:2,4-diamino-6-nitrotoluene N-acetyltransferase, EC 2.3.1.5
   acetyl-CoA(4-) + 2,4-Diamino-6-nitrotoluene <=> 4-Acetamido-2-amino-6-nitrotoluene + CoA  (intracellular)
   Genes: BN43_90064

2. R08034, EC 1.12.7.2, 1.12.99.6, 1.2.7.1, 1.2.7.4, 1.2.99.2, 2.1.1.245
   2,4-Diamino-6-nitrotoluene <=> 2,4-Diamino-6-hydroxylaminotoluene  (intracellular)
   Genes: BN43_10406 or BN43_10407 or BN43_10408